Lipopolysaccharide Biosynthesis / Recycling in Bartonella australis AUST/NH1
Subsystem of KBase model GCF_000341355.1, a genome-scale metabolic model of Bartonella australis AUST/NH1. It holds 10 reactions.
The model file names no subsystems; reactions are grouped by the subsystem or pathway that their identifiers have in BiGG, VMH, KEGG or MetaCyc, so a group may be only a fragment of its pathway.

reaction | equation | compartment | EC | gene rule | PMID
LPS heptose kinase I (LPS core synthesis) | ATP + heptosyl-heptosyl-kdo2-lipidA => ADP + 4 H+ + phospho-heptosyl-heptosyl-kdo2-lipidA | cytosol | - | - | -
heptosyltransferase III (LPS core synthesis) | ADP-L-glycero-D-manno-heptose + phospho-heptosyl-heptosyl-kdo2-lipidA => ADP + heptosyl-phospho-heptosyl-heptosyl-kdo2-lipidA | cytosol | - | - | -
LPS heptose kinase II (LPS core synthesis) | ATP + heptosyl-phospho-heptosyl-heptosyl-kdo2-lipidA => ADP + H+ + phospho-heptosyl-phospho-heptosyl-heptosyl-kdo2-lipidA | cytosol | - | - | -
3-deoxy-D-manno-octulosonic acid transferase III (LPS core biosynthesis) | CMP-KDO + phospho-heptosyl-phospho-heptosyl-heptosyl-kdo2-lipidA => CMP + H+ + kdo-phospho-heptosyl-phospho-heptosyl-heptosyl-kdo2-lipidA | cytosol | - | - | -
rhamnosyltransferase I (LPS core biosynthesis) | 4 H+ + dTDP-rhamnose + kdo-phospho-heptosyl-phospho-heptosyl-heptosyl-kdo2-lipidA => dTDP + inner core oligosaccharide lipid A | cytosol | - | - | -
glucosyltransferase I (LPS core synthesis) | UDP-glucose + inner core oligosaccharide lipid A => UDP + 4 H+ + glucosyl-inner core oligosaccharide lipid A | cytosol | - | - | -
galactosyltransferase I (LPS core synthesis) | UDP-glucose + glucosyl-inner core oligosaccharide lipid A => UDP + galactosyl-glucosyl-inner core oligosaccharide lipid A | cytosol | - | - | -
glucosyltransferase II (LPS core synthesis) | UDP-glucose + galactosyl-glucosyl-inner core oligosaccharide lipid A => UDP + glucosyl-galactosyl-glucosyl-inner core oligosaccharide lipid A | cytosol | - | - | -
glucosyltransferase III (LPS core synthesis) | UDP-glucose + glucosyl-galactosyl-glucosyl-inner core oligosaccharide lipid A => UDP + glucosyl-glucosyl-galactosyl-glucosyl-inner core oligosaccharide lipid A | cytosol | - | - | -
heptosyltransferase IV (LPS core synthesis) | ADP-L-glycero-D-manno-heptose + glucosyl-glucosyl-galactosyl-glucosyl-inner core oligosaccharide lipid A => ADP + core oligosaccharide lipid A | cytosol | - | - | -